# Biosynthesis of secondary metabolites - Nicotiana attenuata (coyote tobacco) (part 1 of 6)
KEGG pathway nau01110
Organism: Nicotiana attenuata (coyote tobacco) (Eukaryotes > Plants > Eudicots > Nightshade family)
The steps and any description are KEGG's general ones. This genome's genes are matched to them by orthology.
Class: Pathway map

Phytosterol biosynthesis, squalene 2,3-epoxide => campesterol/sitosterol (module M00917, complete in this genome):
1. (S)-2,3-Epoxysqualene <=> Cycloartenol (R03200, EC 5.4.99.8). Catalysed by cycloartenol synthase: 109241809, 109242372.
2. Cycloartenol <=> 24-Methylidenecycloartanol. Cycloartenol + S-Adenosyl-L-methionine <=> 24-Methylidenecycloartanol + S-Adenosyl-L-homocysteine (R07481, EC 2.1.1.41). Catalysed by sterol 24-C-methyltransferase: 109216067, 109225324, 109237978.
3. 24-Methylidenecycloartanol <=> 3beta-Hydroxy-4beta,14alpha-dimethyl-9beta,19-cyclo-5alpha-ergost-24(24(1))-en-4alpha-carboxylate. 24-Methylidenecycloartanol + 6 Ferrocytochrome b5 + 3 Oxygen + 6 H+ <=> 3beta-Hydroxy-4beta,14alpha-dimethyl-9beta,19-cyclo-5alpha-ergost-24(24(1))-en-4alpha-carboxylate + 6 Ferricytochrome b5 + 4 H2O (R12377, EC 1.14.18.10). Catalysed by plant 4,4-dimethylsterol C-4alpha-methyl-monooxygenase: 109211816, 109214418.
4. 3beta-Hydroxy-4beta,14alpha-dimethyl-9beta,19-cyclo-5alpha-ergost-24(24(1))-en-4alpha-carboxylate <=> Cycloeucalenone. 3beta-Hydroxy-4beta,14alpha-dimethyl-9beta,19-cyclo-5alpha-ergost-24(24(1))-en-4alpha-carboxylate + NAD+ <=> Cycloeucalenone + NADH + CO2 + H+ (R12371, EC 1.1.1.418). Catalysed by plant 3beta-hydroxysteroid-4alpha-carboxylate 3-dehydrogenase: 109210739, 109213017, 109227010.
5. Cycloeucalenone <=> Cycloeucalenol. Reaction R12399. No gene is listed for this step.
6. Cycloeucalenol <=> Obtusifoliol (R03775, EC 5.5.1.9). Catalysed by cycloeucalenol cycloisomerase: 109235692.
7. Obtusifoliol <=> 4alpha-Methyl-5alpha-ergosta-8,14,24(28)-trien-3beta-ol. Obtusifoliol + 3 [Reduced NADPH---hemoprotein reductase] + 3 Oxygen <=> 4alpha-Methyl-5alpha-ergosta-8,14,24(28)-trien-3beta-ol + Formate + 3 [Oxidized NADPH---hemoprotein reductase] + 4 H2O (R05731, EC 1.14.14.154). Catalysed by sterol 14alpha-demethylase: 109244278.
8. 4alpha-Methyl-5alpha-ergosta-8,14,24(28)-trien-3beta-ol <=> 4alpha-Methylfecosterol. 4alpha-Methyl-5alpha-ergosta-8,14,24(28)-trien-3beta-ol + NADPH + H+ <=> 4alpha-Methylfecosterol + NADP+ (R07483, EC 1.3.1.70). Catalysed by Delta14-sterol reductase: 109229729.
9. 4alpha-Methylfecosterol <=> 24-Methylenelophenol (R07484, EC 5.3.3.5). Catalysed by cholestenol Delta-isomerase: 109218089.
10. 24-Methylenelophenol <=> 24-Ethylidenelophenol. S-Adenosyl-L-methionine + 24-Methylenelophenol <=> S-Adenosyl-L-homocysteine + 24-Ethylidenelophenol (R05776, EC 2.1.1.143). Catalysed by 24-methylenesterol C-methyltransferase: 109206588, 109207000, 109216124.
11. 24-Ethylidenelophenol <=> 4alpha-Carboxy-stigmasta-7,24(24(1))-dien-3beta-ol. 24-Ethylidenelophenol + 6 Ferrocytochrome b5 + 3 Oxygen + 6 H+ <=> 4alpha-Carboxy-stigmasta-7,24(24(1))-dien-3beta-ol + 6 Ferricytochrome b5 + 4 H2O (R12379, EC 1.14.18.11). Catalysed by plant 4alpha-monomethylsterol monooxygenase: 109214178, 109227039.
12. 4alpha-Carboxy-stigmasta-7,24(24(1))-dien-3beta-ol <=> Avenastenone. 4alpha-Carboxy-stigmasta-7,24(24(1))-dien-3beta-ol + NAD+ <=> Avenastenone + NADH + CO2 + H+ (R12376, EC 1.1.1.418). Catalysed by plant 3beta-hydroxysteroid-4alpha-carboxylate 3-dehydrogenase: 109210739, 109213017, 109227010.
13. Avenastenone <=> Delta7-Avenasterol. Reaction R12401. No gene is listed for this step.
14. Delta7-Avenasterol <=> 5-Dehydroavenasterol. Delta7-Avenasterol + 2 Ferrocytochrome b5 + Oxygen + 2 H+ <=> 5-Dehydroavenasterol + 2 Ferricytochrome b5 + 2 H2O (R07486, EC 1.14.19.20). Catalysed by Delta7-sterol 5-desaturase: 109239954, 109244993.
15. 5-Dehydroavenasterol <=> Isofucosterol (R07487, EC 1.3.1.21). Catalysed by 7-dehydrocholesterol reductase: 109241331.
16. Isofucosterol <=> beta-Sitosterol. Isofucosterol + NADPH + H+ <=> beta-Sitosterol + NADP+ (R07488, EC 1.3.1.-). Catalysed by Delta24-sterol reductase: 109212734, 109215510.
17. From the product of step 9: 24-Methylenelophenol <=> 3beta-Hydroxyergosta-7,24(24(1))-dien-4alpha-carboxylate. 24-Methylenelophenol + 6 Ferrocytochrome b5 + 3 Oxygen + 6 H+ <=> 3beta-Hydroxyergosta-7,24(24(1))-dien-4alpha-carboxylate + 6 Ferricytochrome b5 + 4 H2O (R12378, EC 1.14.18.11). Catalysed by plant 4alpha-monomethylsterol monooxygenase: 109214178, 109227039.
18. 3beta-Hydroxyergosta-7,24(24(1))-dien-4alpha-carboxylate <=> Episterone. 3beta-Hydroxyergosta-7,24(24(1))-dien-4alpha-carboxylate + NAD+ <=> Episterone + NADH + CO2 + H+ (R12375, EC 1.1.1.418). Catalysed by plant 3beta-hydroxysteroid-4alpha-carboxylate 3-dehydrogenase: 109210739, 109213017, 109227010.
19. Episterone <=> Episterol. Reaction R12400. No gene is listed for this step.
20. Episterol <=> 5-Dehydroepisterol. Episterol + 2 Ferrocytochrome b5 + Oxygen + 2 H+ <=> 5-Dehydroepisterol + 2 Ferricytochrome b5 + 2 H2O (R07491, EC 1.14.19.20). Catalysed by Delta7-sterol 5-desaturase: 109239954, 109244993.
21. 5-Dehydroepisterol <=> 24-Methylenecholesterol (R07492, EC 1.3.1.21). Catalysed by 7-dehydrocholesterol reductase: 109241331.
22. 24-Methylenecholesterol <=> Campesterol. 24-Methylenecholesterol + NADPH + H+ <=> Campesterol + NADP+ (R07493, EC 1.3.1.-). Catalysed by Delta24-sterol reductase: 109212734, 109215510.

Jasmonic acid biosynthesis (module M00113, complete in this genome):
1. (9Z,12Z,15Z)-Octadecatrienoic acid <=> 13(S)-HPOT. (9Z,12Z,15Z)-Octadecatrienoic acid + Oxygen <=> 13(S)-HPOT (R07869, EC 1.13.11.12). Catalysed by lipoxygenase: 109219413, 109220494, 109234024, 109234465.
2. 13(S)-HPOT <=> (9Z,15Z)-(13S)-12,13-Epoxyoctadeca-9,11,15-trienoic acid. 13(S)-HPOT <=> (9Z,15Z)-(13S)-12,13-Epoxyoctadeca-9,11,15-trienoic acid + H2O (R07863, EC 4.2.1.92). Catalysed by hydroperoxide dehydratase: 109223380, 109233265, 109234032, 109238935, 109240725.
3. (9Z,15Z)-(13S)-12,13-Epoxyoctadeca-9,11,15-trienoic acid <=> (9S,13S,15Z)-12-Oxophyto-10,15-dienoate (R03402, EC 5.3.99.6). Catalysed by allene oxide cyclase: 109240002.
4. (9S,13S,15Z)-12-Oxophyto-10,15-dienoate <=> (9S,13S,15Z)-12-Oxo-10,11-dihydrophyto-15-enoate. (9S,13S,15Z)-12-Oxo-10,11-dihydrophyto-15-enoate + NADP+ <=> (9S,13S,15Z)-12-Oxophyto-10,15-dienoate + NADPH + H+ (R03401, EC 1.3.1.42). Catalysed by 12-oxophytodienoic acid reductase: 109223227, 109223228, 109234459, 109240874.
5. (9S,13S,15Z)-12-Oxo-10,11-dihydrophyto-15-enoate <=> OPC8-CoA. ATP + (9S,13S,15Z)-12-Oxo-10,11-dihydrophyto-15-enoate + CoA <=> AMP + Diphosphate + OPC8-CoA (R07887, EC 6.2.1.-). Catalysed by OPC-8:0 CoA ligase 1: 109235456.
6. OPC8-CoA <=> trans-2-Enoyl-OPC8-CoA. OPC8-CoA + FAD <=> trans-2-Enoyl-OPC8-CoA + FADH2 (R07888, EC 1.3.3.6). Catalysed by acyl-CoA oxidase: 109209023, 109209299, 109219071, 109233299, 109241670.
7. trans-2-Enoyl-OPC8-CoA <=> 3-Oxo-OPC8-CoA. 3-Hydroxy-OPC8-CoA <=> trans-2-Enoyl-OPC8-CoA + H2O (R07889, EC 4.2.1.17). Catalysed by enoyl-CoA hydratase/3-hydroxyacyl-CoA dehydrogenase: 109214987, 109218338, 109226540, 109234185, 109241281. Alternatively: 3-Hydroxy-OPC8-CoA + NAD+ <=> 3-Oxo-OPC8-CoA + NADH + H+ (R07890, EC 1.1.1.211, 1.1.1.35). Catalysed by enoyl-CoA hydratase/3-hydroxyacyl-CoA dehydrogenase: 109214987, 109218338, 109226540, 109234185, 109241281.
8. 3-Oxo-OPC8-CoA <=> OPC6-CoA. OPC6-CoA + Acetyl-CoA <=> CoA + 3-Oxo-OPC8-CoA (R07891, EC 2.3.1.16). Catalysed by acetyl-CoA acyltransferase 1: 109220668, 109220781.
9. OPC6-CoA <=> trans-2-Enoyl-OPC6-CoA. OPC6-CoA + FAD <=> trans-2-Enoyl-OPC6-CoA + FADH2 (R07892, EC 1.3.3.6). Catalysed by acyl-CoA oxidase: 109209023, 109209299, 109219071, 109233299, 109241670.
10. trans-2-Enoyl-OPC6-CoA <=> 3-Oxo-OPC6-CoA. 3-Hydroxy-OPC6-CoA <=> trans-2-Enoyl-OPC6-CoA + H2O (R07893, EC 4.2.1.17). Catalysed by enoyl-CoA hydratase/3-hydroxyacyl-CoA dehydrogenase: 109214987, 109218338, 109226540, 109234185, 109241281. Alternatively: 3-Hydroxy-OPC6-CoA + NAD+ <=> 3-Oxo-OPC6-CoA + NADH + H+ (R07894, EC 1.1.1.211, 1.1.1.35). Catalysed by enoyl-CoA hydratase/3-hydroxyacyl-CoA dehydrogenase: 109214987, 109218338, 109226540, 109234185, 109241281.
11. 3-Oxo-OPC6-CoA <=> OPC4-CoA. OPC4-CoA + Acetyl-CoA <=> CoA + 3-Oxo-OPC6-CoA (R07895, EC 2.3.1.16). Catalysed by acetyl-CoA acyltransferase 1: 109220668, 109220781.
12. OPC4-CoA <=> trans-2-Enoyl-OPC4-CoA. OPC4-CoA + FAD <=> trans-2-Enoyl-OPC4-CoA + FADH2 (R07896, EC 1.3.3.6). Catalysed by acyl-CoA oxidase: 109209023, 109209299, 109219071, 109233299, 109241670.
13. trans-2-Enoyl-OPC4-CoA <=> 3-Oxo-OPC4-CoA. 3-Hydroxy-OPC4-CoA <=> trans-2-Enoyl-OPC4-CoA + H2O (R07897, EC 4.2.1.17). Catalysed by enoyl-CoA hydratase/3-hydroxyacyl-CoA dehydrogenase: 109214987, 109218338, 109226540, 109234185, 109241281. Alternatively: 3-Hydroxy-OPC4-CoA + NAD+ <=> 3-Oxo-OPC4-CoA + NADH + H+ (R07898, EC 1.1.1.211, 1.1.1.35). Catalysed by enoyl-CoA hydratase/3-hydroxyacyl-CoA dehydrogenase: 109214987, 109218338, 109226540, 109234185, 109241281.
14. 3-Oxo-OPC4-CoA <=> (+)-7-Isojasmonic acid CoA. (+)-7-Isojasmonic acid CoA + Acetyl-CoA <=> CoA + 3-Oxo-OPC4-CoA (R07899, EC 2.3.1.16). Catalysed by acetyl-CoA acyltransferase 1: 109220668, 109220781.
15. (+)-7-Isojasmonic acid CoA => (+)-7-Isojasmonic acid. Reaction R07902. No gene is listed for this step.

Monolignol biosynthesis, phenylalanine/tyrosine => monolignol (module M00039, complete in this genome):
1. L-Phenylalanine <=> trans-Cinnamate. L-Phenylalanine <=> trans-Cinnamate + Ammonia (R00697, EC 4.3.1.24). Catalysed by phenylalanine ammonia-lyase: 109209019, 109212354, 109231224, 109233353.
2. trans-Cinnamate <=> 4-Coumarate. trans-Cinnamate + [Reduced NADPH---hemoprotein reductase] + Oxygen <=> 4-Coumarate + [Oxidized NADPH---hemoprotein reductase] + H2O (R02253, EC 1.14.14.91). Catalysed by trans-cinnamate 4-monooxygenase: 109215399, 109225492, 109229405.
3. New starting compound: L-Tyrosine <=> 4-Coumarate. Reaction R00737. No gene is listed for this step.
4. 4-Coumarate <=> p-Coumaroyl-CoA. ATP + 4-Coumarate + CoA <=> AMP + Diphosphate + p-Coumaroyl-CoA (R01616, EC 6.2.1.12). Catalysed by 4-coumarate--CoA ligase: 109208317, 109212257, 109214977, 109217669, 109218815, 109223896, 109224352, 109227440, 109235730, 109242104, 109242233.
5. p-Coumaroyl-CoA <=> 4-Hydroxycinnamyl aldehyde. 4-Hydroxycinnamyl aldehyde + CoA + NADP+ <=> p-Coumaroyl-CoA + NADPH + H+ (R01615, EC 1.2.1.44). Catalysed by cinnamoyl-CoA reductase: 109218000, 109223865.
6. 4-Hydroxycinnamyl aldehyde <=> 4-Coumaryl alcohol. 4-Hydroxycinnamyl aldehyde + NADPH + H+ <=> 4-Coumaryl alcohol + NADP+ (R07437, EC 1.1.1.195). Catalysed by cinnamyl-alcohol dehydrogenase: 109211156, 109215557, 109224003, 109225675, 109227369, 109237618; cinnamyl-alcohol dehydrogenase: 109208965, 109216172, 109239417.
7. From the product of step 4: p-Coumaroyl-CoA <=> 4-Coumaroylshikimate. p-Coumaroyl-CoA + Shikimate <=> CoA + 4-Coumaroylshikimate (R02416, EC 2.3.1.133). Catalysed by shikimate O-hydroxycinnamoyltransferase: 109205681, 109206370, 109206371, 109207449, 109209235, 109209745, 109210489, 109212708, 109220540, 109225602, 109226461, 109229836, 109231066, 109234193, 109235639, 109235919, 109236083, 109237576, 109237700, 109241609.
8. 4-Coumaroylshikimate <=> 5-O-Caffeoylshikimic acid. 4-Coumaroylshikimate + [Reduced NADPH---hemoprotein reductase] + Oxygen <=> 5-O-Caffeoylshikimic acid + [Oxidized NADPH---hemoprotein reductase] + H2O (R06582, EC 1.14.14.96). Catalysed by 5-O-(4-coumaroyl)-D-quinate 3'-monooxygenase: 109221014, 109228215, 109239726, 109239730.
9. 5-O-Caffeoylshikimic acid <=> Caffeoyl-CoA. 5-O-Caffeoylshikimic acid + CoA <=> Caffeoyl-CoA + Shikimate (R07433, EC 2.3.1.133). Catalysed by shikimate O-hydroxycinnamoyltransferase: 109205681, 109206370, 109206371, 109207449, 109209235, 109209745, 109210489, 109212708, 109220540, 109225602, 109226461, 109229836, 109231066, 109234193, 109235639, 109235919, 109236083, 109237576, 109237700, 109241609.
10. Caffeoyl-CoA <=> Feruloyl-CoA. S-Adenosyl-L-methionine + Caffeoyl-CoA <=> S-Adenosyl-L-homocysteine + Feruloyl-CoA (R01942, EC 2.1.1.104). Catalysed by caffeoyl-CoA O-methyltransferase: 109213146, 109215873, 109230380, 109230873, 109232738, 109236417, 109244656.
11. Feruloyl-CoA <=> Coniferyl aldehyde. Coniferyl aldehyde + CoA + NADP+ <=> Feruloyl-CoA + NADPH + H+ (R02193, EC 1.2.1.44). Catalysed by cinnamoyl-CoA reductase: 109218000, 109223865.
12. Coniferyl aldehyde <=> Coniferyl alcohol. Coniferyl alcohol + NADP+ <=> Coniferyl aldehyde + NADPH + H+ (R02593, EC 1.1.1.195). Catalysed by cinnamyl-alcohol dehydrogenase: 109211156, 109215557, 109224003, 109225675, 109227369, 109237618; cinnamyl-alcohol dehydrogenase: 109208965, 109216172, 109239417.
13. From the product of step 11: Coniferyl aldehyde <=> 5-Hydroxyconiferaldehyde. Coniferyl aldehyde + NADPH + H+ + Oxygen <=> 5-Hydroxyconiferaldehyde + NADP+ + H2O (R06572, EC 1.14.13.-). Catalysed by ferulate-5-hydroxylase: 109217622, 109219407.
14. 5-Hydroxyconiferaldehyde <=> Sinapoyl aldehyde. 5-Hydroxyconiferaldehyde + S-Adenosyl-L-methionine <=> Sinapoyl aldehyde + S-Adenosyl-L-homocysteine (R06576, EC 2.1.1.68). Catalysed by caffeic acid 3-O-methyltransferase / acetylserotonin O-methyltransferase / flavone 3'-O-methyltransferase: 109207707, 109213341, 109214785, 109216530, 109225432, 109238560.
15. Sinapoyl aldehyde <=> Sinapyl alcohol. Sinapyl alcohol + NADP+ <=> Sinapoyl aldehyde + NADPH + H+ (R03918, EC 1.1.1.195). Catalysed by cinnamyl-alcohol dehydrogenase: 109211156, 109215557, 109224003, 109225675, 109227369, 109237618; cinnamyl-alcohol dehydrogenase: 109208965, 109216172, 109239417.

Tocopherol/tocotorienol biosynthesis, homogentisate + phytyl/geranylgeranyl-PP => tocopherol/tocotorienol (module M00112, complete in this genome):
1. Phytyl diphosphate + Homogentisate <=> 2-Methyl-6-phytylquinol. Phytyl diphosphate + Homogentisate <=> 2-Methyl-6-phytylquinol + Diphosphate + CO2 (R07500, EC 2.5.1.115). Catalysed by homogentisate phytyltransferase / homogentisate geranylgeranyltransferase: 109212945, 109239654.
2. 2-Methyl-6-phytylquinol <=> 2,3-Dimethyl-5-phytylquinol. 2-Methyl-6-phytylquinol + S-Adenosyl-L-methionine <=> 2,3-Dimethyl-5-phytylquinol + S-Adenosyl-L-homocysteine (R07501, EC 2.1.1.295). Catalysed by MPBQ/MSBQ methyltransferase: 109209900, 109219112.
3. 2,3-Dimethyl-5-phytylquinol <=> gamma-Tocopherol (R07502, EC 5.5.1.24). Catalysed by tocopherol cyclase: 109234037.
4. gamma-Tocopherol <=> alpha-Tocopherol. S-Adenosyl-L-methionine + gamma-Tocopherol <=> S-Adenosyl-L-homocysteine + alpha-Tocopherol (R07236, EC 2.1.1.95). Catalysed by tocopherol O-methyltransferase: 109211043.
5. From the product of step 1: 2-Methyl-6-phytylquinol <=> delta-Tocopherol (R07503, EC 5.5.1.24). Catalysed by tocopherol cyclase: 109234037.
6. delta-Tocopherol <=> beta-Tocopherol. delta-Tocopherol + S-Adenosyl-L-methionine <=> beta-Tocopherol + S-Adenosyl-L-homocysteine (R07504, EC 2.1.1.95). Catalysed by tocopherol O-methyltransferase: 109211043.
7. From the substrate of step 1: Geranylgeranyl diphosphate + Homogentisate <=> 6-Geranylgeranyl-2-methylbenzene-1,4-diol. Geranylgeranyl diphosphate + Homogentisate <=> Diphosphate + 6-Geranylgeranyl-2-methylbenzene-1,4-diol + CO2 (R10708, EC 2.5.1.116). Catalysed by homogentisate phytyltransferase / homogentisate geranylgeranyltransferase: 109212945, 109239654.
8. 6-Geranylgeranyl-2-methylbenzene-1,4-diol <=> 6-Geranylgeranyl-2,3-dimethylbenzene-1,4-diol. S-Adenosyl-L-methionine + 6-Geranylgeranyl-2-methylbenzene-1,4-diol <=> S-Adenosyl-L-homocysteine + 6-Geranylgeranyl-2,3-dimethylbenzene-1,4-diol (R10710, EC 2.1.1.295). Catalysed by MPBQ/MSBQ methyltransferase: 109209900, 109219112.
9. 6-Geranylgeranyl-2,3-dimethylbenzene-1,4-diol <=> gamma-Tocotrienol. gamma-Tocotrienol <=> 6-Geranylgeranyl-2,3-dimethylbenzene-1,4-diol (R10624, EC 5.5.1.24). Catalysed by tocopherol cyclase: 109234037.
10. gamma-Tocotrienol <=> alpha-Tocotrienol. S-Adenosyl-L-methionine + gamma-Tocotrienol <=> S-Adenosyl-L-homocysteine + alpha-Tocotrienol (R10491, EC 2.1.1.95). Catalysed by tocopherol O-methyltransferase: 109211043.
11. From the product of step 7: 6-Geranylgeranyl-2-methylbenzene-1,4-diol <=> delta-Tocotrienol. delta-Tocotrienol <=> 6-Geranylgeranyl-2-methylbenzene-1,4-diol (R10623, EC 5.5.1.24). Catalysed by tocopherol cyclase: 109234037.
12. delta-Tocotrienol <=> beta-Tocotrienol. S-Adenosyl-L-methionine + delta-Tocotrienol <=> S-Adenosyl-L-homocysteine + beta-Tocotrienol (R10492, EC 2.1.1.95). Catalysed by tocopherol O-methyltransferase: 109211043.

Lycopene biosynthesis, geranylgeranyl-PP => lycopene (module M00097, complete in this genome):
1. Geranylgeranyl diphosphate <=> Prephytoene diphosphate. 2 Geranylgeranyl diphosphate <=> Diphosphate + Prephytoene diphosphate (R02065, EC 2.5.1.32). Catalysed by 15-cis-phytoene synthase: 109207922, 109242797.
2. Prephytoene diphosphate <=> 15-cis-Phytoene. Prephytoene diphosphate <=> Diphosphate + 15-cis-Phytoene (R04218, EC 2.5.1.32). Catalysed by 15-cis-phytoene synthase: 109207922, 109242797.
3. 15-cis-Phytoene <=> 15,9'-dicis-Phytofluene. 15-cis-Phytoene + Plastoquinone <=> 15,9'-dicis-Phytofluene + Plastoquinol (R09653, EC 1.3.5.5). Catalysed by 15-cis-phytoene desaturase: 109223965.
4. 15,9'-dicis-Phytofluene <=> 9,15,9'-tricis-zeta-Carotene. 15,9'-dicis-Phytofluene + Plastoquinone <=> 9,15,9'-tricis-zeta-Carotene + Plastoquinol (R09654, EC 1.3.5.5). Catalysed by 15-cis-phytoene desaturase: 109223965.
5. 9,15,9'-tricis-zeta-Carotene <=> 9,9'-dicis-zeta-Carotene (R09655, EC 5.2.1.12). Catalysed by zeta-carotene isomerase: 109214175.
6. 9,9'-dicis-zeta-Carotene <=> 7,9,9'-tricis-Neurosporene. 9,9'-dicis-zeta-Carotene + Quinone <=> 7,9,9'-tricis-Neurosporene + Hydroquinone (R09656, EC 1.3.5.6). Catalysed by zeta-carotene desaturase: 109237858.
7. 7,9,9'-tricis-Neurosporene <=> 7,9,7',9'-tetracis-Lycopene. 7,9,9'-tricis-Neurosporene + Quinone <=> 7,9,7',9'-tetracis-Lycopene + Hydroquinone (R09658, EC 1.3.5.6). Catalysed by zeta-carotene desaturase: 109237858.
8. 7,9,7',9'-tetracis-Lycopene <=> Lycopene (R07512, EC 5.2.1.13). Catalysed by prolycopene isomerase: 109244581.
9. From the product of step 2: 15-cis-Phytoene <=> all-trans-Phytofluene. Reaction R09692. No gene is listed for this step.
10. all-trans-Phytofluene <=> all-trans-zeta-Carotene. all-trans-Phytofluene + Acceptor <=> all-trans-zeta-Carotene + Reduced acceptor (R04787, EC 1.3.5.5). Catalysed by 15-cis-phytoene desaturase: 109223965.
11. all-trans-zeta-Carotene <=> all-trans-Neurosporene. all-trans-zeta-Carotene + Reduced acceptor + Oxygen <=> all-trans-Neurosporene + 2 H2O + Acceptor (R04798, EC 1.3.5.6). Catalysed by zeta-carotene desaturase: 109237858.
12. all-trans-Neurosporene <=> Lycopene. all-trans-Neurosporene + Reduced acceptor + Oxygen <=> Lycopene + Acceptor + 2 H2O (R04800, EC 1.3.5.6). Catalysed by zeta-carotene desaturase: 109237858.

Photorespiration (module M00532, complete in this genome):
1. D-Ribulose 1,5-bisphosphate <=> 2-Phosphoglycolate + 3-Phospho-D-glycerate. D-Ribulose 1,5-bisphosphate + Oxygen <=> 3-Phospho-D-glycerate + 2-Phosphoglycolate (R03140, EC 4.1.1.39). Catalysed by ribulose-bisphosphate carboxylase large chain: 109220728, 109231677, rbcL (34583124); ribulose-bisphosphate carboxylase small chain: 109207103, 109207104, 109210569, 109221531, 109221532, 109228596.
2. 2-Phosphoglycolate <=> Glycolate. 2-Phosphoglycolate + H2O <=> Glycolate + Orthophosphate (R01334, EC 3.1.3.18). Catalysed by phosphoglycolate phosphatase: 109218023, 109225887.
3. Glycolate + Oxygen <=> Glyoxylate + Hydrogen peroxide (R00475, EC 1.1.3.15). Catalysed by (S)-2-hydroxy-acid oxidase: 109206744, 109229256, 109230705, 109241439, 109241440, 109241441, 109241910.
4. Hydrogen peroxide <=> Oxygen. 2 Hydrogen peroxide <=> Oxygen + 2 H2O (R00009, EC 1.11.1.6). Catalysed by catalase: 109207119, 109212869, 109224807, 109232204.
5. From the product of step 3: Glyoxylate + L-Glutamate <=> 2-Oxoglutarate + Glycine. Glycine + 2-Oxoglutarate <=> Glyoxylate + L-Glutamate (R00372, EC 2.6.1.4, 2.6.1.44). Catalysed by alanine-glyoxylate transaminase / (R)-3-amino-2-methylpropionate-pyruvate transaminase: 109209547, 109210516, 109233404; alanine-glyoxylate transaminase / serine-glyoxylate transaminase / serine-pyruvate transaminase: 109221948, 109233078; glutamate--glyoxylate aminotransferase: 109209329, 109213708.
- Alternative to step 5: Glyoxylate => Glycine. L-Alanine + Glyoxylate <=> Pyruvate + Glycine (R00369, EC 2.6.1.44). Catalysed by alanine-glyoxylate transaminase / (R)-3-amino-2-methylpropionate-pyruvate transaminase: 109209547, 109210516, 109233404; alanine-glyoxylate transaminase / serine-glyoxylate transaminase / serine-pyruvate transaminase: 109221948, 109233078; glutamate--glyoxylate aminotransferase: 109209329, 109213708.
6. Glycine <=> L-Serine. 5,10-Methylenetetrahydrofolate + Glycine + H2O <=> Tetrahydrofolate + L-Serine (R00945, EC 2.1.2.1). Catalysed by glycine hydroxymethyltransferase: 109205248, 109206582, 109209412, 109216637, 109229387, 109235679, 109235697, 109236558, 109238547.
7. L-Serine + Glyoxylate <=> Hydroxypyruvate + Glycine (R00588, EC 2.6.1.45). Catalysed by alanine-glyoxylate transaminase / serine-glyoxylate transaminase / serine-pyruvate transaminase: 109221948, 109233078.
8. Hydroxypyruvate <=> D-Glycerate. D-Glycerate + NAD+ <=> Hydroxypyruvate + NADH + H+ (R01388, EC 1.1.1.29, 1.1.1.81). Catalysed by glycerate dehydrogenase: 109216892; glyoxylate/hydroxypyruvate reductase: 109212377, 109218346, 109218347, 109218348. Alternatively: D-Glycerate + NADP+ <=> Hydroxypyruvate + NADPH + H+ (R01392, EC 1.1.1.79, 1.1.1.81). Catalysed by glyoxylate/hydroxypyruvate reductase: 109212377, 109218346, 109218347, 109218348; glyoxylate/succinic semialdehyde reductase: 109212737, 109236362, 109237485.
9. D-Glycerate <=> 3-Phospho-D-glycerate. ATP + D-Glycerate <=> ADP + 3-Phospho-D-glycerate (R01514, EC 2.7.1.31). Catalysed by D-glycerate 3-kinase: 109231150.
10. From the product of step 7: Glycine <=> Ammonia. Glycine + Tetrahydrofolate + NAD+ <=> 5,10-Methylenetetrahydrofolate + Ammonia + CO2 + NADH + H+ (R01221, EC 1.4.1.27). Catalysed by glycine cleavage system P protein (glycine dehydrogenase): 109231409; dihydrolipoyl dehydrogenase: 109222903, 109225144, 109225151, 109233010, 109235719; glycine cleavage system T protein (aminomethyltransferase): 109231042; glycine cleavage system H protein: 109205895, 109207057, 109209638, 109233434.

Valine/isoleucine biosynthesis, pyruvate => valine / 2-oxobutanoate => isoleucine (module M00019, complete in this genome):
1. Pyruvate <=> (S)-2-Acetolactate. (S)-2-Acetolactate + CO2 <=> 2 Pyruvate (R00226, EC 2.2.1.6). Catalysed by acetolactate synthase I/II/III large subunit: 109206158, 109227063; acetolactate synthase I/III small subunit: 109226816, 109239396.
2. (S)-2-Acetolactate <=> 3-Hydroxy-3-methyl-2-oxobutanoic acid (R05071, EC 1.1.1.86). Catalysed by ketol-acid reductoisomerase: 109213206, 109229531.
3. 3-Hydroxy-3-methyl-2-oxobutanoic acid <=> (R)-2,3-Dihydroxy-3-methylbutanoate. (R)-2,3-Dihydroxy-3-methylbutanoate + NADP+ <=> 3-Hydroxy-3-methyl-2-oxobutanoic acid + NADPH + H+ (R04440, EC 1.1.1.86). Catalysed by ketol-acid reductoisomerase: 109213206, 109229531.
- Alternative to steps 2-3: (S)-2-Acetolactate => (R)-2,3-Dihydroxy-3-methylbutanoate. (R)-2,3-Dihydroxy-3-methylbutanoate + NADP+ <=> (S)-2-Acetolactate + NADPH + H+ (R04439, EC 1.1.1.86). Catalysed by ketol-acid reductoisomerase: 109213206, 109229531.
4. (R)-2,3-Dihydroxy-3-methylbutanoate <=> 3-Methyl-2-oxobutanoic acid. (R)-2,3-Dihydroxy-3-methylbutanoate <=> 3-Methyl-2-oxobutanoic acid + H2O (R04441, EC 4.2.1.9). Catalysed by dihydroxy-acid dehydratase: 109229054.
5. 3-Methyl-2-oxobutanoic acid <=> L-Valine. L-Valine + 2-Oxoglutarate <=> 3-Methyl-2-oxobutanoic acid + L-Glutamate (R01214, EC 2.6.1.42). Catalysed by branched-chain amino acid aminotransferase: 109207780, 109211373, 109219791, 109228853, 109233330, 109239465, 109244694.
6. New starting compound: 2-Oxobutanoate <=> (S)-2-Aceto-2-hydroxybutanoate. Pyruvate + 2-Oxobutanoate <=> (S)-2-Aceto-2-hydroxybutanoate + CO2 (R08648, EC 2.2.1.6). Catalysed by acetolactate synthase I/II/III large subunit: 109206158, 109227063; acetolactate synthase I/III small subunit: 109226816, 109239396.
7. (S)-2-Aceto-2-hydroxybutanoate <=> (R)-3-Hydroxy-3-methyl-2-oxopentanoate (R05069, EC 1.1.1.86). Catalysed by ketol-acid reductoisomerase: 109213206, 109229531.
8. (R)-3-Hydroxy-3-methyl-2-oxopentanoate <=> (R)-2,3-Dihydroxy-3-methylpentanoate. (R)-2,3-Dihydroxy-3-methylpentanoate + NADP+ <=> (R)-3-Hydroxy-3-methyl-2-oxopentanoate + NADPH + H+ (R05068, EC 1.1.1.86). Catalysed by ketol-acid reductoisomerase: 109213206, 109229531.
9. (R)-2,3-Dihydroxy-3-methylpentanoate <=> (S)-3-Methyl-2-oxopentanoic acid. (R)-2,3-Dihydroxy-3-methylpentanoate <=> (S)-3-Methyl-2-oxopentanoic acid + H2O (R05070, EC 4.2.1.9). Catalysed by dihydroxy-acid dehydratase: 109229054.
10. (S)-3-Methyl-2-oxopentanoic acid <=> L-Isoleucine. L-Isoleucine + 2-Oxoglutarate <=> (S)-3-Methyl-2-oxopentanoic acid + L-Glutamate (R02199, EC 2.6.1.42). Catalysed by branched-chain amino acid aminotransferase: 109207780, 109211373, 109219791, 109228853, 109233330, 109239465, 109244694.

Histidine biosynthesis, PRPP => histidine (module M00026, complete in this genome):
1. 5-Phospho-alpha-D-ribose 1-diphosphate <=> 1-(5-Phospho-D-ribosyl)-ATP. 1-(5-Phospho-D-ribosyl)-ATP + Diphosphate <=> ATP + 5-Phospho-alpha-D-ribose 1-diphosphate (R01071, EC 2.4.2.17). Catalysed by ATP phosphoribosyltransferase: 109227141.
2. 1-(5-Phospho-D-ribosyl)-ATP <=> Phosphoribosyl-AMP. 1-(5-Phospho-D-ribosyl)-ATP + H2O <=> Phosphoribosyl-AMP + Diphosphate (R04035, EC 3.6.1.31). Catalysed by phosphoribosyl-AMP cyclohydrolase / phosphoribosyl-ATP pyrophosphohydrolase: 109241502.
3. Phosphoribosyl-AMP <=> 5-(5-Phospho-D-ribosylaminoformimino)-1-(5-phosphoribosyl)-imidazole-4-carboxamide. Phosphoribosyl-AMP + H2O <=> 5-(5-Phospho-D-ribosylaminoformimino)-1-(5-phosphoribosyl)-imidazole-4-carboxamide (R04037, EC 3.5.4.19). Catalysed by phosphoribosyl-AMP cyclohydrolase / phosphoribosyl-ATP pyrophosphohydrolase: 109241502.
4. 5-(5-Phospho-D-ribosylaminoformimino)-1-(5-phosphoribosyl)-imidazole-4-carboxamide <=> N-(5'-Phospho-D-1'-ribulosylformimino)-5-amino-1-(5''-phospho-D-ribosyl)-4-imidazolecarboxamide (R04640, EC 5.3.1.16). Catalysed by phosphoribosylformimino-5-aminoimidazole carboxamide ribotide isomerase: 109215463, 109225862.
5. N-(5'-Phospho-D-1'-ribulosylformimino)-5-amino-1-(5''-phospho-D-ribosyl)-4-imidazolecarboxamide <=> D-erythro-1-(Imidazol-4-yl)glycerol 3-phosphate. N-(5'-Phospho-D-1'-ribulosylformimino)-5-amino-1-(5''-phospho-D-ribosyl)-4-imidazolecarboxamide + L-Glutamine <=> D-erythro-1-(Imidazol-4-yl)glycerol 3-phosphate + 1-(5'-Phosphoribosyl)-5-amino-4-imidazolecarboxamide + L-Glutamate (R04558, EC 4.3.2.10). Catalysed by imidazole glycerol-phosphate synthase: 109238818.
6. D-erythro-1-(Imidazol-4-yl)glycerol 3-phosphate <=> 3-(Imidazol-4-yl)-2-oxopropyl phosphate. D-erythro-1-(Imidazol-4-yl)glycerol 3-phosphate <=> 3-(Imidazol-4-yl)-2-oxopropyl phosphate + H2O (R03457, EC 4.2.1.19). Catalysed by imidazoleglycerol-phosphate dehydratase: 109209537.
7. 3-(Imidazol-4-yl)-2-oxopropyl phosphate <=> L-Histidinol phosphate. L-Histidinol phosphate + 2-Oxoglutarate <=> 3-(Imidazol-4-yl)-2-oxopropyl phosphate + L-Glutamate (R03243, EC 2.6.1.9). Catalysed by histidinol-phosphate aminotransferase: 109219117, 109243340.
8. L-Histidinol phosphate <=> L-Histidinol. L-Histidinol phosphate + H2O <=> L-Histidinol + Orthophosphate (R03013, EC 3.1.3.15). Catalysed by inositol-phosphate phosphatase / L-galactose 1-phosphate phosphatase / histidinol-phosphatase: 109209275, 109213673, 109214303.
9. L-Histidinol <=> L-Histidinal. L-Histidinol + NAD+ <=> L-Histidinal + NADH + H+ (R03012, EC 1.1.1.23). Catalysed by histidinol dehydrogenase: 109219020, 109243999.
10. L-Histidinal <=> L-Histidine. L-Histidinal + H2O + NAD+ <=> L-Histidine + NADH + H+ (R01163, EC 1.1.1.23). Catalysed by histidinol dehydrogenase: 109219020, 109243999.

Heme biosynthesis, plants and bacteria, glutamate => heme (module M00121, complete in this genome):
1. L-Glutamate <=> L-Glutamyl-tRNA(Glu). tRNA(Glu) + L-Glutamate + ATP <=> L-Glutamyl-tRNA(Glu) + Diphosphate + AMP (R05578, EC 6.1.1.17). Catalysed by glutamyl-tRNA synthetase: 109207509, 109239312.
2. L-Glutamyl-tRNA(Glu) <=> (S)-4-Amino-5-oxopentanoate. L-Glutamyl-tRNA(Glu) + NADPH + H+ <=> (S)-4-Amino-5-oxopentanoate + tRNA(Glu) + NADP+ (R04109, EC 1.2.1.70). Catalysed by glutamyl-tRNA reductase: 109213588, 109219872.
3. (S)-4-Amino-5-oxopentanoate <=> 5-Aminolevulinate. 5-Aminolevulinate <=> (S)-4-Amino-5-oxopentanoate (R02272, EC 5.4.3.8). Catalysed by glutamate-1-semialdehyde 2,1-aminomutase: 109205961, 109212281.
4. 5-Aminolevulinate <=> Porphobilinogen. 2 5-Aminolevulinate <=> Porphobilinogen + 2 H2O (R00036, EC 4.2.1.24). Catalysed by porphobilinogen synthase: 109208229.
5. Porphobilinogen <=> Hydroxymethylbilane. 4 Porphobilinogen + H2O <=> Hydroxymethylbilane + 4 Ammonia (R00084, EC 2.5.1.61). Catalysed by hydroxymethylbilane synthase: 109220023, 109234203.
6. Hydroxymethylbilane <=> Uroporphyrinogen III. Hydroxymethylbilane <=> Uroporphyrinogen III + H2O (R03165, EC 4.2.1.75). Catalysed by uroporphyrinogen-III synthase: 109224938.
7. Uroporphyrinogen III <=> Coproporphyrinogen III. Uroporphyrinogen III <=> Coproporphyrinogen III + 4 CO2 (R03197, EC 4.1.1.37). Catalysed by uroporphyrinogen decarboxylase: 109210063, 109228730, 109241260.
8. Coproporphyrinogen III <=> Protoporphyrinogen IX. Coproporphyrinogen III + Oxygen <=> Protoporphyrinogen IX + 2 CO2 + 2 H2O (R03220, EC 1.3.3.3). Catalysed by coproporphyrinogen III oxidase: 109237511.
9. Protoporphyrinogen IX <=> Protoporphyrin. Protoporphyrinogen IX + 3 Oxygen <=> Protoporphyrin + 3 Hydrogen peroxide (R03222, EC 1.3.3.4). Catalysed by protoporphyrinogen/coproporphyrinogen III oxidase: 109224203, 109233443.
10. Protoporphyrin <=> Heme. Protoporphyrin + Fe2+ <=> Heme + 2 H+ (R00310, EC 4.98.1.1). Catalysed by protoporphyrin/coproporphyrin ferrochelatase: 109214427, 109226794.

Phylloquinone biosynthesis, chorismate (+ phytyl-PP) => phylloquinol (module M00932, complete in this genome):
1. Chorismate <=> Isochorismate (R01717, EC 5.4.4.2). Catalysed by menaquinone-specific isochorismate synthase: 109211315; isochorismate synthase / 2-succinyl-5-enolpyruvyl-6-hydroxy-3-cyclohexene-1-carboxylate synthase / 2-succinyl-6-hydroxy-2,4-cyclohexadiene-1-carboxylate synthase / o-succinylbenzoate synthase: 109214856.
